Tyrosine metabolism in an organism or community that the file does not name
Subsystem of ECOR71_model (tsuruubi/ECORMA), a genome-scale metabolic model of an organism or community that the file does not name. It holds 3 reactions and 2 genes.
The model file names no subsystems; reactions are grouped by the subsystem or pathway that their identifiers have in BiGG, VMH, KEGG or MetaCyc, so a group may be only a fragment of its pathway.

1. Homogentisateoxygen 1 2 oxidoreductase  decyclizing (HGNTOR), EC 1.13.11.5
   Homogentisate + O2 → 4 Maleylacetoacetate + H+  (cytosol)
   Rhea 15449, 15450; KEGG R02519; MetaNetX MNXR100628

2. Maleylacetoacetate isomerase (MACACI), EC 5.2.1.2
   4 Maleylacetoacetate → 4 Fumarylacetoacetate  (cytosol)
   Genes: ECOR71_cds_2094 or ECOR71_cds_2273
   Rhea 14817, 14818; KEGG R03181; MetaNetX MNXR101325

3. Fumarylacetoacetase (FUMAC), EC 3.7.1.2
   4 Fumarylacetoacetate + H2O → Acetoacetate + Fumarate + H+  (cytosol)
   Rhea 10244, 10245; KEGG R01364; MetaNetX MNXR99706

Genes: ECOR71_cds_2094, ECOR71_cds_2273